One subsystem of GCA_003697165.2 (dienerlab/2026_strain_course), a genome-scale metabolic model of an organism or community that the file does not name: 8 reactions and 8 genes.

reaction | equation | compartment | EC | gene rule | PMID
(2S,3R)-3-hydroxybutane-1,2,3-tricarboxylate pyruvate-lyase (succinate-forming) | Methylisocitrate <-> Pyruvate + Succinate | cytosol | 4.1.3.30 | CP033092_2_3449 or CP033092_2_4274 | -
methyisocitrate lyase, mitochondrial | 2-Methylcitrate <-> Pyruvate + Succinate | cytosol | 4.1.3.30 | CP033092_2_3449 or CP033092_2_4274 | -
Propanoate:CoA ligase (AMP-forming) | ATP + CoA + Propionate -> PPi + H+ + AMP + Propionyl-CoA | cytosol | 6.2.1.17 | CP033092_2_3446 or CP033092_2_4197 | -
propanoyl-CoA:oxaloacetate C-propanoyltransferase (thioester-hydrolysing, 1-carboxyethyl-forming) | H2O + Oxaloacetate + Propionyl-CoA -> H+ + CoA + 2-Methylcitrate | cytosol | 2.3.3.5 | CP033092_2_3448 | -
2-Hydroxybutane-1,2,3-tricarboxylate hydro-lyase | 2-Methylcitrate <-> H2O + cis-2-Methylaconitate | cytosol | 4.2.1.79 | CP033092_2_3447 | -
(2S,3R)-3-Hydroxybutane-1,2,3-tricarboxylate hydro-lyase | Methylisocitrate <-> H2O + cis-2-Methylaconitate | cytosol | 4.2.1.99 | CP033092_2_2504 or CP033092_2_3650 | -
ATP:propanoate adenylyltransferase | ATP + Propionate -> PPi + Propionyladenylate | cytosol | 6.2.1.17 | CP033092_2_3446 or CP033092_2_4197 | -
Propionyladenylate:CoA propionyltransferase | CoA + Propionyladenylate -> H+ + AMP + Propionyl-CoA | cytosol | 6.2.1.17 | CP033092_2_3446 or CP033092_2_4197 | -

Subsystem: 2-methylcitrate cycle I